Pathway: Biosynthesis of amino acids - Ralstonia pickettii 12D
KEGG pathway rpf01230
Organism: Ralstonia pickettii 12D (Prokaryotes > Bacteria > Betaproteobacteria > Ralstonia)
The steps and any description are KEGG's general ones. This genome's genes are matched to them by orthology.
Class: Pathway map

[Valine/isoleucine biosynthesis, pyruvate => valine / 2-oxobutanoate => isoleucine (module M00019, complete in this genome)]
1. Pyruvate => (S)-2-Acetolactate. (S)-2-Acetolactate + CO2 <=> 2 Pyruvate (R00226, EC 2.2.1.6). Catalysed by acetolactate synthase I/II/III large subunit: Rpic12D_1291, Rpic12D_1905, Rpic12D_4636; acetolactate synthase I/III small subunit: Rpic12D_1904.
2. (S)-2-Acetolactate <=> 3-Hydroxy-3-methyl-2-oxobutanoic acid (R05071, EC 1.1.1.86). Catalysed by ketol-acid reductoisomerase: Rpic12D_1903.
3. 3-Hydroxy-3-methyl-2-oxobutanoic acid => (R)-2,3-Dihydroxy-3-methylbutanoate. (R)-2,3-Dihydroxy-3-methylbutanoate + NADP+ <=> 3-Hydroxy-3-methyl-2-oxobutanoic acid + NADPH + H+ (R04440, EC 1.1.1.86). Catalysed by ketol-acid reductoisomerase: Rpic12D_1903.
  Alternative to steps 2-3: (S)-2-Acetolactate => (R)-2,3-Dihydroxy-3-methylbutanoate. (R)-2,3-Dihydroxy-3-methylbutanoate + NADP+ <=> (S)-2-Acetolactate + NADPH + H+ (R04439, EC 1.1.1.86). Catalysed by ketol-acid reductoisomerase: Rpic12D_1903.
4. (R)-2,3-Dihydroxy-3-methylbutanoate => 3-Methyl-2-oxobutanoic acid. (R)-2,3-Dihydroxy-3-methylbutanoate <=> 3-Methyl-2-oxobutanoic acid + H2O (R04441, EC 4.2.1.9). Catalysed by dihydroxy-acid dehydratase: Rpic12D_2216, Rpic12D_2305.
5. 3-Methyl-2-oxobutanoic acid <=> L-Valine. L-Valine + 2-Oxoglutarate <=> 3-Methyl-2-oxobutanoic acid + L-Glutamate (R01214, EC 2.6.1.42). Catalysed by branched-chain amino acid aminotransferase: Rpic12D_4219.
6. New starting compound: 2-Oxobutanoate => (S)-2-Aceto-2-hydroxybutanoate. Pyruvate + 2-Oxobutanoate <=> (S)-2-Aceto-2-hydroxybutanoate + CO2 (R08648, EC 2.2.1.6). Catalysed by acetolactate synthase I/II/III large subunit: Rpic12D_1291, Rpic12D_1905, Rpic12D_4636; acetolactate synthase I/III small subunit: Rpic12D_1904.
7. (S)-2-Aceto-2-hydroxybutanoate <=> (R)-3-Hydroxy-3-methyl-2-oxopentanoate (R05069, EC 1.1.1.86). Catalysed by ketol-acid reductoisomerase: Rpic12D_1903.
8. (R)-3-Hydroxy-3-methyl-2-oxopentanoate => (R)-2,3-Dihydroxy-3-methylpentanoate. (R)-2,3-Dihydroxy-3-methylpentanoate + NADP+ <=> (R)-3-Hydroxy-3-methyl-2-oxopentanoate + NADPH + H+ (R05068, EC 1.1.1.86). Catalysed by ketol-acid reductoisomerase: Rpic12D_1903.
9. (R)-2,3-Dihydroxy-3-methylpentanoate => (S)-3-Methyl-2-oxopentanoic acid. (R)-2,3-Dihydroxy-3-methylpentanoate <=> (S)-3-Methyl-2-oxopentanoic acid + H2O (R05070, EC 4.2.1.9). Catalysed by dihydroxy-acid dehydratase: Rpic12D_2216, Rpic12D_2305.
10. (S)-3-Methyl-2-oxopentanoic acid <=> L-Isoleucine. L-Isoleucine + 2-Oxoglutarate <=> (S)-3-Methyl-2-oxopentanoic acid + L-Glutamate (R02199, EC 2.6.1.42). Catalysed by branched-chain amino acid aminotransferase: Rpic12D_4219.

[Lysine biosynthesis, succinyl-DAP pathway, aspartate => lysine (module M00016, complete in this genome)]
1. L-Aspartate => 4-Phospho-L-aspartate. ATP + L-Aspartate <=> ADP + 4-Phospho-L-aspartate (R00480, EC 2.7.2.4). Catalysed by aspartate kinase: Rpic12D_1106.
2. 4-Phospho-L-aspartate => L-Aspartate 4-semialdehyde. L-Aspartate 4-semialdehyde + Orthophosphate + NADP+ <=> 4-Phospho-L-aspartate + NADPH + H+ (R02291, EC 1.2.1.11). Catalysed by aspartate-semialdehyde dehydrogenase: Rpic12D_1817.
3. L-Aspartate 4-semialdehyde => (2S,4S)-4-Hydroxy-2,3,4,5-tetrahydrodipicolinate. L-Aspartate 4-semialdehyde + Pyruvate <=> (2S,4S)-4-Hydroxy-2,3,4,5-tetrahydrodipicolinate + H2O (R10147, EC 4.3.3.7). Catalysed by 4-hydroxy-tetrahydrodipicolinate synthase: Rpic12D_0557, Rpic12D_1083, Rpic12D_2365.
4. (2S,4S)-4-Hydroxy-2,3,4,5-tetrahydrodipicolinate => 2,3,4,5-Tetrahydrodipicolinate. 2,3,4,5-Tetrahydrodipicolinate + NAD+ + H2O <=> (2S,4S)-4-Hydroxy-2,3,4,5-tetrahydrodipicolinate + NADH + H+ (R04198, EC 1.17.1.8). Catalysed by 4-hydroxy-tetrahydrodipicolinate reductase: Rpic12D_2574. Alternatively: 2,3,4,5-Tetrahydrodipicolinate + NADP+ + H2O <=> (2S,4S)-4-Hydroxy-2,3,4,5-tetrahydrodipicolinate + NADPH + H+ (R04199, EC 1.17.1.8). Catalysed by 4-hydroxy-tetrahydrodipicolinate reductase: Rpic12D_2574.
5. 2,3,4,5-Tetrahydrodipicolinate => N-Succinyl-2-L-amino-6-oxoheptanedioate. Succinyl-CoA + 2,3,4,5-Tetrahydrodipicolinate + H2O <=> CoA + N-Succinyl-2-L-amino-6-oxoheptanedioate (R04365, EC 2.3.1.117). Catalysed by 2,3,4,5-tetrahydropyridine-2,6-dicarboxylate N-succinyltransferase: Rpic12D_1330.
6. N-Succinyl-2-L-amino-6-oxoheptanedioate => N-Succinyl-LL-2,6-diaminoheptanedioate. N-Succinyl-LL-2,6-diaminoheptanedioate + 2-Oxoglutarate <=> N-Succinyl-2-L-amino-6-oxoheptanedioate + L-Glutamate (R04475, EC 2.6.1.17). Catalysed by acetylornithine/N-succinyldiaminopimelate aminotransferase: Rpic12D_2313; N-succinyldiaminopimelate aminotransferase: Rpic12D_1331.
7. N-Succinyl-LL-2,6-diaminoheptanedioate => LL-2,6-Diaminoheptanedioate. N-Succinyl-LL-2,6-diaminoheptanedioate + H2O <=> Succinate + LL-2,6-Diaminoheptanedioate (R02734, EC 3.5.1.18). Catalysed by succinyl-diaminopimelate desuccinylase: Rpic12D_1327.
8. LL-2,6-Diaminoheptanedioate <=> meso-2,6-Diaminoheptanedioate (R02735, EC 5.1.1.7). Catalysed by diaminopimelate epimerase: Rpic12D_0033.
9. meso-2,6-Diaminoheptanedioate => L-Lysine. meso-2,6-Diaminoheptanedioate <=> L-Lysine + CO2 (R00451, EC 4.1.1.20). Catalysed by diaminopimelate decarboxylase: Rpic12D_2910.

[Histidine biosynthesis, PRPP => histidine (module M00026, complete in this genome)]
1. 5-Phospho-alpha-D-ribose 1-diphosphate => 1-(5-Phospho-D-ribosyl)-ATP. 1-(5-Phospho-D-ribosyl)-ATP + Diphosphate <=> ATP + 5-Phospho-alpha-D-ribose 1-diphosphate (R01071, EC 2.4.2.17). Catalysed by ATP phosphoribosyltransferase: Rpic12D_2883; ATP phosphoribosyltransferase regulatory subunit: Rpic12D_1161.
2. 1-(5-Phospho-D-ribosyl)-ATP => Phosphoribosyl-AMP. 1-(5-Phospho-D-ribosyl)-ATP + H2O <=> Phosphoribosyl-AMP + Diphosphate (R04035, EC 3.6.1.31). Catalysed by phosphoribosyl-ATP pyrophosphohydrolase: Rpic12D_2874.
3. Phosphoribosyl-AMP => 5-(5-Phospho-D-ribosylaminoformimino)-1-(5-phosphoribosyl)-imidazole-4-carboxamide. Phosphoribosyl-AMP + H2O <=> 5-(5-Phospho-D-ribosylaminoformimino)-1-(5-phosphoribosyl)-imidazole-4-carboxamide (R04037, EC 3.5.4.19). Catalysed by phosphoribosyl-AMP cyclohydrolase: Rpic12D_2875.
4. 5-(5-Phospho-D-ribosylaminoformimino)-1-(5-phosphoribosyl)-imidazole-4-carboxamide <=> N-(5'-Phospho-D-1'-ribulosylformimino)-5-amino-1-(5''-phospho-D-ribosyl)-4-imidazolecarboxamide (R04640, EC 5.3.1.16). Catalysed by phosphoribosylformimino-5-aminoimidazole carboxamide ribotide isomerase: Rpic12D_2877.
5. N-(5'-Phospho-D-1'-ribulosylformimino)-5-amino-1-(5''-phospho-D-ribosyl)-4-imidazolecarboxamide => D-erythro-1-(Imidazol-4-yl)glycerol 3-phosphate. N-(5'-Phospho-D-1'-ribulosylformimino)-5-amino-1-(5''-phospho-D-ribosyl)-4-imidazolecarboxamide + L-Glutamine <=> D-erythro-1-(Imidazol-4-yl)glycerol 3-phosphate + 1-(5'-Phosphoribosyl)-5-amino-4-imidazolecarboxamide + L-Glutamate (R04558, EC 4.3.2.10). Catalysed by imidazole glycerol-phosphate synthase subunit HisF: Rpic12D_2876; imidazole glycerol-phosphate synthase subunit HisH: Rpic12D_2878.
6. D-erythro-1-(Imidazol-4-yl)glycerol 3-phosphate => 3-(Imidazol-4-yl)-2-oxopropyl phosphate. D-erythro-1-(Imidazol-4-yl)glycerol 3-phosphate <=> 3-(Imidazol-4-yl)-2-oxopropyl phosphate + H2O (R03457, EC 4.2.1.19). Catalysed by imidazoleglycerol-phosphate dehydratase: Rpic12D_2880.
7. 3-(Imidazol-4-yl)-2-oxopropyl phosphate => L-Histidinol phosphate. L-Histidinol phosphate + 2-Oxoglutarate <=> 3-(Imidazol-4-yl)-2-oxopropyl phosphate + L-Glutamate (R03243, EC 2.6.1.9). Catalysed by histidinol-phosphate aminotransferase: Rpic12D_0846, Rpic12D_2881, Rpic12D_3021.
8. L-Histidinol phosphate => L-Histidinol. L-Histidinol phosphate + H2O <=> L-Histidinol + Orthophosphate (R03013, EC 3.1.3.15). Catalysed by histidinol-phosphatase: Rpic12D_2455, Rpic12D_4605.
9. L-Histidinol => L-Histidinal. L-Histidinol + NAD+ <=> L-Histidinal + NADH + H+ (R03012, EC 1.1.1.23). Catalysed by histidinol dehydrogenase: Rpic12D_2882.
10. L-Histidinal => L-Histidine. L-Histidinal + H2O + NAD+ <=> L-Histidine + NADH + H+ (R01163, EC 1.1.1.23). Catalysed by histidinol dehydrogenase: Rpic12D_2882.

[Shikimate pathway, phosphoenolpyruvate + erythrose-4P => chorismate (module M00022, complete in this genome)]
1. Phosphoenolpyruvate + D-Erythrose 4-phosphate => 2-Dehydro-3-deoxy-D-arabino-heptonate 7-phosphate. Phosphoenolpyruvate + D-Erythrose 4-phosphate + H2O <=> 2-Dehydro-3-deoxy-D-arabino-heptonate 7-phosphate + Orthophosphate (R01826, EC 2.5.1.54). Catalysed by 3-deoxy-7-phosphoheptulonate synthase: Rpic12D_1407, Rpic12D_2491.
2. 2-Dehydro-3-deoxy-D-arabino-heptonate 7-phosphate => 3-Dehydroquinate. 2-Dehydro-3-deoxy-D-arabino-heptonate 7-phosphate <=> 3-Dehydroquinate + Orthophosphate (R03083, EC 4.2.3.4). Catalysed by 3-dehydroquinate synthase: Rpic12D_2900.
3. 3-Dehydroquinate => 3-Dehydroshikimate. 3-Dehydroquinate <=> 3-Dehydroshikimate + H2O (R03084, EC 4.2.1.10). Catalysed by 3-dehydroquinate dehydratase II: Rpic12D_2620.
4. 3-Dehydroshikimate => Shikimate. Shikimate + NADP+ <=> 3-Dehydroshikimate + NADPH + H+ (R02413, EC 1.1.1.25). Catalysed by shikimate dehydrogenase: Rpic12D_2611.
5. Shikimate => Shikimate 3-phosphate. ATP + Shikimate <=> ADP + Shikimate 3-phosphate (R02412, EC 2.7.1.71). Catalysed by shikimate kinase: Rpic12D_2901.
6. Shikimate 3-phosphate => 5-O-(1-Carboxyvinyl)-3-phosphoshikimate. Phosphoenolpyruvate + Shikimate 3-phosphate <=> Orthophosphate + 5-O-(1-Carboxyvinyl)-3-phosphoshikimate (R03460, EC 2.5.1.19). Catalysed by 3-phosphoshikimate 1-carboxyvinyltransferase: Rpic12D_0848.
7. 5-O-(1-Carboxyvinyl)-3-phosphoshikimate => Chorismate. 5-O-(1-Carboxyvinyl)-3-phosphoshikimate <=> Chorismate + Orthophosphate (R01714, EC 4.2.3.5). Catalysed by chorismate synthase: Rpic12D_1657.

[Tryptophan biosynthesis, chorismate => tryptophan (module M00023, complete in this genome)]
1. Chorismate => Anthranilate. Chorismate + Ammonia <=> Anthranilate + Pyruvate + H2O (R00985, EC 4.1.3.27). Catalysed by anthranilate synthase component I: Rpic12D_2758; anthranilate synthase component II: Rpic12D_2759. Alternatively: Chorismate + L-Glutamine <=> Anthranilate + Pyruvate + L-Glutamate (R00986, EC 4.1.3.27). Catalysed by anthranilate synthase component I: Rpic12D_2758; anthranilate synthase component II: Rpic12D_2759.
2. Anthranilate => N-(5-Phospho-D-ribosyl)anthranilate. N-(5-Phospho-D-ribosyl)anthranilate + Diphosphate <=> Anthranilate + 5-Phospho-alpha-D-ribose 1-diphosphate (R01073, EC 2.4.2.18). Catalysed by anthranilate phosphoribosyltransferase: Rpic12D_2761.
3. N-(5-Phospho-D-ribosyl)anthranilate <=> 1-(2-Carboxyphenylamino)-1-deoxy-D-ribulose 5-phosphate (R03509, EC 5.3.1.24). Catalysed by phosphoribosylanthranilate isomerase: Rpic12D_1814.
4. 1-(2-Carboxyphenylamino)-1-deoxy-D-ribulose 5-phosphate => Indoleglycerol phosphate. 1-(2-Carboxyphenylamino)-1-deoxy-D-ribulose 5-phosphate <=> Indoleglycerol phosphate + CO2 + H2O (R03508, EC 4.1.1.48). Catalysed by indole-3-glycerol phosphate synthase: Rpic12D_2762.
5. Indoleglycerol phosphate => L-Tryptophan. L-Serine + Indoleglycerol phosphate <=> L-Tryptophan + D-Glyceraldehyde 3-phosphate + H2O (R02722, EC 4.2.1.20). Catalysed by tryptophan synthase alpha chain: Rpic12D_1811; tryptophan synthase beta chain: Rpic12D_1813.

[Ornithine biosynthesis, glutamate => ornithine (module M00028, complete in this genome)]
1. L-Glutamate => N-Acetyl-L-glutamate. Acetyl-CoA + L-Glutamate <=> CoA + N-Acetyl-L-glutamate (R00259, EC 2.3.1.1). Catalysed by glutamate N-acetyltransferase / amino-acid N-acetyltransferase: Rpic12D_2713; amino-acid N-acetyltransferase: Rpic12D_1170.
2. N-Acetyl-L-glutamate => N-Acetyl-L-glutamate 5-phosphate. ATP + N-Acetyl-L-glutamate <=> ADP + N-Acetyl-L-glutamate 5-phosphate (R02649, EC 2.7.2.8). Catalysed by acetylglutamate kinase: Rpic12D_3394.
3. N-Acetyl-L-glutamate 5-phosphate => N-Acetyl-L-glutamate 5-semialdehyde. N-Acetyl-L-glutamate 5-semialdehyde + Orthophosphate + NADP+ <=> N-Acetyl-L-glutamate 5-phosphate + NADPH + H+ (R03443, EC 1.2.1.38). Catalysed by N-acetyl-gamma-glutamyl-phosphate reductase: Rpic12D_0037, Rpic12D_3294.
4. N-Acetyl-L-glutamate 5-semialdehyde => N-Acetylornithine. N-Acetylornithine + 2-Oxoglutarate <=> N-Acetyl-L-glutamate 5-semialdehyde + L-Glutamate (R02283, EC 2.6.1.11). Catalysed by acetylornithine/N-succinyldiaminopimelate aminotransferase: Rpic12D_2313.
5. N-Acetylornithine => L-Ornithine. N-Acetylornithine + H2O <=> Acetate + L-Ornithine (R00669, EC 3.5.1.16). Catalysed by acetylornithine deacetylase: Rpic12D_1576, Rpic12D_2747. Alternatively: N-Acetylornithine + L-Glutamate <=> L-Ornithine + N-Acetyl-L-glutamate (R02282, EC 2.3.1.35). Catalysed by glutamate N-acetyltransferase / amino-acid N-acetyltransferase: Rpic12D_2713.

[Glycolysis, core module involving three-carbon compounds (module M00002, complete in this genome)]
1. Glycerone phosphate <=> D-Glyceraldehyde 3-phosphate. D-Glyceraldehyde 3-phosphate <=> Glycerone phosphate (R01015, EC 5.3.1.1). Catalysed by triosephosphate isomerase (TIM): Rpic12D_1893.
2. D-Glyceraldehyde 3-phosphate <=> 3-Phospho-D-glyceroyl phosphate. D-Glyceraldehyde 3-phosphate + Orthophosphate + NAD+ <=> 3-Phospho-D-glyceroyl phosphate + NADH + H+ (R01061, EC 1.2.1.12). Catalysed by glyceraldehyde 3-phosphate dehydrogenase (phosphorylating): Rpic12D_2578.
3. 3-Phospho-D-glyceroyl phosphate <=> 3-Phospho-D-glycerate. ATP + 3-Phospho-D-glycerate <=> ADP + 3-Phospho-D-glyceroyl phosphate (R01512, EC 2.7.2.3). Catalysed by phosphoglycerate kinase: Rpic12D_0478.
4. 3-Phospho-D-glycerate <=> 2-Phospho-D-glycerate. 2-Phospho-D-glycerate <=> 3-Phospho-D-glycerate (R01518, EC 5.4.2.11). Catalysed by 2,3-bisphosphoglycerate-dependent phosphoglycerate mutase: Rpic12D_0228; 2,3-bisphosphoglycerate-dependent phosphoglycerate mutase: Rpic12D_0389.
5. 2-Phospho-D-glycerate <=> Phosphoenolpyruvate. 2-Phospho-D-glycerate <=> Phosphoenolpyruvate + H2O (R00658, EC 4.2.1.11). Catalysed by enolase 1/2/3: Rpic12D_1068.
6. Phosphoenolpyruvate => Pyruvate. ATP + Pyruvate <=> ADP + Phosphoenolpyruvate (R00200, EC 2.7.1.40). Catalysed by pyruvate kinase: Rpic12D_0479, Rpic12D_3155.

[Threonine biosynthesis, aspartate => homoserine => threonine (module M00018, complete in this genome)]
1. L-Aspartate => 4-Phospho-L-aspartate. Reaction R00480 (Rpic12D_1106), as in step 1 of module M00016.
2. 4-Phospho-L-aspartate => L-Aspartate 4-semialdehyde. Reaction R02291 (Rpic12D_1817), as in step 2 of module M00016.
3. L-Aspartate 4-semialdehyde => L-Homoserine. L-Homoserine + NAD+ <=> L-Aspartate 4-semialdehyde + NADH + H+ (R01773, EC 1.1.1.3). Catalysed by homoserine dehydrogenase: Rpic12D_1263. Alternatively: L-Homoserine + NADP+ <=> L-Aspartate 4-semialdehyde + NADPH + H+ (R01775, EC 1.1.1.3). Catalysed by homoserine dehydrogenase: Rpic12D_1263.
4. L-Homoserine => O-Phospho-L-homoserine. ATP + L-Homoserine <=> ADP + O-Phospho-L-homoserine (R01771, EC 2.7.1.39). Catalysed by homoserine kinase type II: Rpic12D_2045.
5. O-Phospho-L-homoserine => L-Threonine. O-Phospho-L-homoserine + H2O <=> L-Threonine + Orthophosphate (R01466, EC 4.2.3.1). Catalysed by threonine synthase: Rpic12D_1264.

[Pentose phosphate pathway, non-oxidative phase, fructose-6P => ribose-5P (module M00007, complete in this genome)]
1. D-Fructose 6-phosphate + D-Glyceraldehyde 3-phosphate <=> D-Erythrose 4-phosphate + D-Xylulose 5-phosphate (R01067, EC 2.2.1.1). Catalysed by transketolase: Rpic12D_2579.
2. D-Erythrose 4-phosphate + D-Fructose 6-phosphate <=> Sedoheptulose 7-phosphate + D-Glyceraldehyde 3-phosphate. Sedoheptulose 7-phosphate + D-Glyceraldehyde 3-phosphate <=> D-Erythrose 4-phosphate + D-Fructose 6-phosphate (R08575, EC 2.2.1.2). Catalysed by transaldolase: Rpic12D_1167.
3. Sedoheptulose 7-phosphate + D-Glyceraldehyde 3-phosphate <=> D-Ribose 5-phosphate + D-Xylulose 5-phosphate (R01641, EC 2.2.1.1). Catalysed by transketolase: Rpic12D_2579.
4. D-Xylulose 5-phosphate <=> D-Ribulose 5-phosphate. D-Ribulose 5-phosphate <=> D-Xylulose 5-phosphate (R01529, EC 5.1.3.1). Catalysed by ribulose-phosphate 3-epimerase: Rpic12D_2756.
5. D-Ribulose 5-phosphate <=> D-Ribose 5-phosphate. D-Ribose 5-phosphate <=> D-Ribulose 5-phosphate (R01056, EC 5.3.1.6). Catalysed by ribose 5-phosphate isomerase A: Rpic12D_1168.

[Serine biosynthesis, glycerate-3P => serine (module M00020, complete in this genome)]
1. 3-Phospho-D-glycerate <=> 3-Phosphonooxypyruvate. 3-Phospho-D-glycerate + NAD+ <=> 3-Phosphonooxypyruvate + NADH + H+ (R01513, EC 1.1.1.95). Catalysed by D-3-phosphoglycerate dehydrogenase / 2-oxoglutarate reductase: Rpic12D_3417, Rpic12D_4097.
2. 3-Phosphonooxypyruvate <=> O-Phospho-L-serine. O-Phospho-L-serine + 2-Oxoglutarate <=> 3-Phosphonooxypyruvate + L-Glutamate (R04173, EC 2.6.1.52). Catalysed by phosphoserine aminotransferase: Rpic12D_0844.
3. O-Phospho-L-serine => L-Serine. O-Phospho-L-serine + H2O <=> L-Serine + Orthophosphate (R00582, EC 3.1.3.3). Catalysed by phosphoserine phosphatase: Rpic12D_1577.

[Phenylalanine biosynthesis, chorismate => phenylpyruvate => phenylalanine (module M00024, complete in this genome)]
1. Chorismate <=> Prephenate (R01715, EC 5.4.99.5). Catalysed by chorismate mutase: Rpic12D_3783; chorismate mutase / prephenate dehydratase: Rpic12D_0845.
2. Prephenate => Phenylpyruvate. Prephenate <=> Phenylpyruvate + H2O + CO2 (R01373, EC 4.2.1.51, 4.2.1.91). Catalysed by cyclohexadienyl dehydratase: Rpic12D_2375; chorismate mutase / prephenate dehydratase: Rpic12D_0845.
3. Phenylpyruvate => L-Phenylalanine. L-Phenylalanine + 2-Oxoglutarate <=> Phenylpyruvate + L-Glutamate (R00694, EC 2.6.1.57, 2.6.1.9). Catalysed by histidinol-phosphate aminotransferase: Rpic12D_0846, Rpic12D_2881, Rpic12D_3021; aromatic-amino-acid transaminase: Rpic12D_0940.

[Tyrosine biosynthesis, chorismate => HPP => tyrosine (module M00025, complete in this genome)]
1. Chorismate => Prephenate. Reaction R01715 (Rpic12D_3783, Rpic12D_0845), as in step 1 of module M00024.
2. Prephenate => 3-(4-Hydroxyphenyl)pyruvate. Prephenate + NAD+ <=> 3-(4-Hydroxyphenyl)pyruvate + CO2 + NADH + H+ (R01728, EC 1.3.1.12). Catalysed by prephenate dehydrogenase: Rpic12D_0847.
3. 3-(4-Hydroxyphenyl)pyruvate => L-Tyrosine. L-Tyrosine + 2-Oxoglutarate <=> 3-(4-Hydroxyphenyl)pyruvate + L-Glutamate (R00734, EC 2.6.1.57, 2.6.1.9). Catalysed by histidinol-phosphate aminotransferase: Rpic12D_0846, Rpic12D_2881, Rpic12D_3021; aromatic-amino-acid transaminase: Rpic12D_0940.

[Citrate cycle, first carbon oxidation, oxaloacetate => 2-oxoglutarate (module M00010, complete in this genome)]
1. Oxaloacetate + Acetyl-CoA => Citrate. Citrate + CoA <=> Acetyl-CoA + H2O + Oxaloacetate (R00351, EC 2.3.3.1, 2.3.3.5). Catalysed by citrate synthase: Rpic12D_1822, Rpic12D_3240, Rpic12D_4153; 2-methylcitrate synthase: Rpic12D_3974.
2. Citrate => Isocitrate. Citrate <=> cis-Aconitate + H2O (R01325, EC 4.2.1.3). Catalysed by aconitate hydratase: Rpic12D_1834; aconitate hydratase 2 / 2-methylisocitrate dehydratase: Rpic12D_3481, Rpic12D_4613. Then: Isocitrate <=> cis-Aconitate + H2O (R01900, EC 4.2.1.3). Catalysed by aconitate hydratase: Rpic12D_1834; aconitate hydratase 2 / 2-methylisocitrate dehydratase: Rpic12D_3481, Rpic12D_4613. Alternatively: Citrate <=> Isocitrate (R01324, EC 4.2.1.3). Catalysed by aconitate hydratase: Rpic12D_1834; aconitate hydratase 2 / 2-methylisocitrate dehydratase: Rpic12D_3481, Rpic12D_4613.
3. Isocitrate => 2-Oxoglutarate. Isocitrate + NADP+ <=> Oxalosuccinate + NADPH + H+ (R01899, EC 1.1.1.42). Catalysed by isocitrate dehydrogenase: Rpic12D_2349. Then: Oxalosuccinate <=> 2-Oxoglutarate + CO2 (R00268, EC 1.1.1.42). Catalysed by isocitrate dehydrogenase: Rpic12D_2349. Alternatively: Isocitrate + NADP+ <=> 2-Oxoglutarate + CO2 + NADPH + H+ (R00267, EC 1.1.1.42). Catalysed by isocitrate dehydrogenase: Rpic12D_2349.

[Proline biosynthesis, glutamate => proline (module M00015, complete in this genome)]
1. L-Glutamate => L-Glutamyl 5-phosphate. ATP + L-Glutamate <=> ADP + L-Glutamyl 5-phosphate (R00239, EC 2.7.2.11). Catalysed by glutamate 5-kinase: Rpic12D_2654.
2. L-Glutamyl 5-phosphate => L-Glutamate 5-semialdehyde. L-Glutamate 5-semialdehyde + Orthophosphate + NADP+ <=> L-Glutamyl 5-phosphate + NADPH + H+ (R03313, EC 1.2.1.41). Catalysed by glutamate-5-semialdehyde dehydrogenase: Rpic12D_2570.
3. L-Glutamate 5-semialdehyde => (S)-1-Pyrroline-5-carboxylate. L-Glutamate 5-semialdehyde <=> (S)-1-Pyrroline-5-carboxylate + H2O (R03314). Non-enzymatic.
4. (S)-1-Pyrroline-5-carboxylate => L-Proline. L-Proline + NADP+ <=> (S)-1-Pyrroline-5-carboxylate + NADPH + H+ (R01251, EC 1.5.1.2). Catalysed by pyrroline-5-carboxylate reductase: Rpic12D_2508.

[Arginine biosynthesis, ornithine => arginine (module M00844, complete in this genome)]
1. Carbamoyl phosphate + L-Ornithine => L-Citrulline. Carbamoyl phosphate + L-Ornithine <=> Orthophosphate + L-Citrulline (R01398, EC 2.1.3.3). Catalysed by ornithine carbamoyltransferase: Rpic12D_2424.
2. L-Citrulline + L-Aspartate => N-(L-Arginino)succinate. ATP + L-Citrulline + L-Aspartate <=> AMP + Diphosphate + N-(L-Arginino)succinate (R01954, EC 6.3.4.5). Catalysed by argininosuccinate synthase: Rpic12D_2423.
3. N-(L-Arginino)succinate => L-Arginine + Fumarate. N-(L-Arginino)succinate <=> Fumarate + L-Arginine (R01086, EC 4.3.2.1). Catalysed by argininosuccinate lyase: Rpic12D_2173.

[Methionine biosynthesis, aspartate => homoserine => methionine (module M00017, partly present)]
1. L-Aspartate => 4-Phospho-L-aspartate. Reaction R00480 (Rpic12D_1106), as in step 1 of module M00016.
2. 4-Phospho-L-aspartate => L-Aspartate 4-semialdehyde. Reaction R02291 (Rpic12D_1817), as in step 2 of module M00016.
3. L-Aspartate 4-semialdehyde => L-Homoserine. Reaction R01773 (Rpic12D_1263), as in step 3 of module M00018. Alternatively: Reaction R01775 (Rpic12D_1263), as in step 3 of module M00018.
4. L-Homoserine => O-Succinyl-L-homoserine. Succinyl-CoA + L-Homoserine <=> CoA + O-Succinyl-L-homoserine (R01777, EC 2.3.1.46). Catalysed by homoserine O-acetyltransferase/O-succinyltransferase: Rpic12D_3400.
5. O-Succinyl-L-homoserine => L-Cystathionine. Reaction R03260. No gene is listed for this step.
6. From the product of step 3: L-Homoserine => O-Phospho-L-homoserine. Reaction R01771 (Rpic12D_2045), as in step 4 of module M00018.
7. O-Phospho-L-homoserine => L-Cystathionine. Reaction R13363. No gene is listed for this step.
8. L-Cystathionine => L-Homocysteine. L-Cystathionine + H2O <=> L-Homocysteine + Ammonia + Pyruvate (R01286, EC 4.4.1.13). Catalysed by cysteine-S-conjugate beta-lyase: Rpic12D_1579, Rpic12D_5109.
9. L-Homocysteine => L-Methionine. 5-Methyltetrahydrofolate + L-Homocysteine <=> Tetrahydrofolate + L-Methionine (R00946, EC 2.1.1.13). Catalysed by 5-methyltetrahydrofolate--homocysteine methyltransferase: Rpic12D_0155, Rpic12D_0156. Alternatively: 5-Methyltetrahydropteroyltri-L-glutamate + L-Homocysteine <=> Tetrahydropteroyltri-L-glutamate + L-Methionine (R04405, EC 2.1.1.14). Catalysed by 5-methyltetrahydropteroyltriglutamate--homocysteine methyltransferase: Rpic12D_3470.

[Isoleucine biosynthesis, pyruvate => 2-oxobutanoate (module M00535, partly present)]
1. Pyruvate => (R)-2-Methylmalate. Reaction R07399. No gene is listed for this step.
2. (R)-2-Methylmalate => 2-Methylmaleate. (R)-2-Methylmalate <=> 2-Methylmaleate + H2O (R03896, EC 4.2.1.35). Catalysed by 3-isopropylmalate/(R)-2-methylmalate dehydratase large subunit: Rpic12D_1445, Rpic12D_1821; 3-isopropylmalate/(R)-2-methylmalate dehydratase small subunit: Rpic12D_1446, Rpic12D_1820.
3. 2-Methylmaleate => D-erythro-3-Methylmalate. 2-Methylmaleate + H2O <=> D-erythro-3-Methylmalate (R03898, EC 4.2.1.35). Catalysed by 3-isopropylmalate/(R)-2-methylmalate dehydratase large subunit: Rpic12D_1445, Rpic12D_1821; 3-isopropylmalate/(R)-2-methylmalate dehydratase small subunit: Rpic12D_1446, Rpic12D_1820.
4. D-erythro-3-Methylmalate => 2-Oxobutanoate. 2-Oxobutanoate + CO2 + NADH + H+ <=> D-erythro-3-Methylmalate + NAD+ (R00994, EC 1.1.1.85). Catalysed by 3-isopropylmalate dehydrogenase: Rpic12D_1819.

[Formaldehyde assimilation, ribulose monophosphate pathway (module M00345, partly present)]
1. D-Ribulose 5-phosphate + Formaldehyde <=> D-arabino-Hex-3-ulose 6-phosphate. Reaction R05338. No gene is listed for this step.
2. D-arabino-Hex-3-ulose 6-phosphate <=> D-Fructose 6-phosphate. Reaction R05339. No gene is listed for this step.
3. D-Fructose 6-phosphate <=> D-Fructose 1,6-bisphosphate. ATP + D-Fructose 6-phosphate <=> ADP + D-Fructose 1,6-bisphosphate (R00756, EC 2.7.1.11). Catalysed by 6-phosphofructokinase 2: Rpic12D_4520.
4. D-Fructose 1,6-bisphosphate <=> D-Glyceraldehyde 3-phosphate. D-Fructose 1,6-bisphosphate <=> Glycerone phosphate + D-Glyceraldehyde 3-phosphate (R01068, EC 4.1.2.13). Catalysed by fructose-bisphosphate aldolase, class II: Rpic12D_0480.

[Further reactions]
  N-Acetyl-L-citrulline => L-Citrulline. N-Acetyl-L-citrulline + H2O <=> Acetate + L-Citrulline (R09107, EC 3.5.1.16). Catalysed by acetylornithine deacetylase: Rpic12D_1576, Rpic12D_2747.
  L-Threonine => 2-Oxobutanoate. L-Threonine <=> 2-Oxobutanoate + Ammonia (R00996, EC 4.3.1.19). Catalysed by threonine dehydratase: Rpic12D_0340, Rpic12D_0890.
  L-Methionine => S-Adenosyl-L-methionine. Orthophosphate + Diphosphate + S-Adenosyl-L-methionine <=> ATP + L-Methionine + H2O (R00177, EC 2.5.1.6). Catalysed by S-adenosylmethionine synthetase: Rpic12D_0030, Rpic12D_5306.
  S-Adenosyl-L-homocysteine => S-Ribosyl-L-homocysteine. S-Adenosyl-L-homocysteine + H2O <=> S-Ribosyl-L-homocysteine + Adenine (R00194, EC 3.2.2.9). Catalysed by adenosylhomocysteine nucleosidase: Rpic12D_4004.
  L-Arginine => L-Ornithine + Urea. L-Arginine + H2O <=> L-Ornithine + Urea (R00551, EC 3.5.3.1). Catalysed by arginase: Rpic12D_0048.
  Prephenate => L-Arogenate. Oxaloacetate + L-Arogenate <=> L-Aspartate + Prephenate (R01731, EC 2.6.1.57). Catalysed by aromatic-amino-acid transaminase: Rpic12D_0940.
  L-Arogenate => L-Phenylalanine. L-Arogenate <=> L-Phenylalanine + H2O + CO2 (R00691, EC 4.2.1.51, 4.2.1.91). Catalysed by cyclohexadienyl dehydratase: Rpic12D_2375; chorismate mutase / prephenate dehydratase: Rpic12D_0845.
  L-Serine => O-Acetyl-L-serine. L-Serine + Acetyl-CoA <=> O-Acetyl-L-serine + CoA (R00586, EC 2.3.1.30). Catalysed by serine O-acetyltransferase: Rpic12D_1097.
  D-Ribose 5-phosphate => 5-Phospho-alpha-D-ribose 1-diphosphate. ATP + D-Ribose 5-phosphate <=> AMP + 5-Phospho-alpha-D-ribose 1-diphosphate (R01049, EC 2.7.6.1). Catalysed by ribose-phosphate pyrophosphokinase: Rpic12D_0277, Rpic12D_4512, Rpic12D_5324.
  3-Methyl-2-oxobutanoic acid => alpha-Isopropylmalate. alpha-Isopropylmalate + CoA <=> Acetyl-CoA + 3-Methyl-2-oxobutanoic acid + H2O (R01213, EC 2.3.3.13). Catalysed by 2-isopropylmalate synthase: Rpic12D_1900, Rpic12D_3729.
  alpha-Isopropylmalate => (2R,3S)-3-Isopropylmalate. (2R,3S)-3-Isopropylmalate <=> alpha-Isopropylmalate (R10170, EC 4.2.1.33). Catalysed by 3-isopropylmalate/(R)-2-methylmalate dehydratase large subunit: Rpic12D_1445, Rpic12D_1821; 3-isopropylmalate/(R)-2-methylmalate dehydratase small subunit: Rpic12D_1446, Rpic12D_1820.
  (2R,3S)-3-Isopropylmalate => 4-Methyl-2-oxopentanoate. (2R,3S)-3-Isopropylmalate + NAD+ <=> 4-Methyl-2-oxopentanoate + CO2 + NADH + H+ (R10052, EC 1.1.1.85). Catalysed by 3-isopropylmalate dehydrogenase: Rpic12D_1819.
  L-Glutamine => L-Glutamate. 2 L-Glutamate + NADP+ <=> L-Glutamine + 2-Oxoglutarate + NADPH + H+ (R00114, EC 1.4.1.13). Catalysed by glutamate synthase (NADPH) large chain: Rpic12D_2896; glutamate synthase (NADPH) small chain: Rpic12D_2895.
  L-Threonine <=> Glycine. L-Threonine <=> Glycine + Acetaldehyde (R00751, EC 4.1.2.48). Catalysed by threonine aldolase: Rpic12D_0824.
  Glycine <=> L-Serine. 5,10-Methylenetetrahydrofolate + Glycine + H2O <=> Tetrahydrofolate + L-Serine (R00945, EC 2.1.2.1). Catalysed by glycine hydroxymethyltransferase: Rpic12D_0722.
  L-Serine => Pyruvate. L-Serine <=> Pyruvate + Ammonia (R00220, EC 4.3.1.17, 4.3.1.19). Catalysed by L-serine dehydratase: Rpic12D_3164; threonine dehydratase: Rpic12D_0340, Rpic12D_0890.
  2-Oxoglutarate <=> L-Glutamate. L-Alanine + 2-Oxoglutarate <=> Pyruvate + L-Glutamate (R00258, EC 2.6.1.2). Catalysed by alanine-synthesizing transaminase: Rpic12D_1262.
  (S)-1-Pyrroline-5-carboxylate => L-Proline. L-Proline + NAD+ <=> (S)-1-Pyrroline-5-carboxylate + NADH + H+ (R01248, EC 1.5.1.2). Catalysed by pyrroline-5-carboxylate reductase: Rpic12D_2508.
  L-Phenylalanine => L-Tyrosine. Tetrahydrobiopterin + L-Phenylalanine + Oxygen <=> Dihydrobiopterin + L-Tyrosine + H2O (R01795, EC 1.14.16.1). Catalysed by phenylalanine-4-hydroxylase: Rpic12D_3225.
  O-Acetyl-L-serine => S-Sulfo-L-cysteine. O-Acetyl-L-serine + Thiosulfate <=> S-Sulfo-L-cysteine + Acetate (R03132, EC 2.5.1.144). Catalysed by S-sulfo-L-cysteine synthase (O-acetyl-L-serine-dependent): Rpic12D_0858.
  L-Histidinol => L-Histidine. L-Histidinol + 2 NAD+ + H2O <=> L-Histidine + 2 NADH + 2 H+ (R01158, EC 1.1.1.23). Catalysed by histidinol dehydrogenase: Rpic12D_2882.
  L-Leucine <=> 4-Methyl-2-oxopentanoate. L-Leucine + 2-Oxoglutarate <=> 4-Methyl-2-oxopentanoate + L-Glutamate (R01090, EC 2.6.1.42). Catalysed by branched-chain amino acid aminotransferase: Rpic12D_4219.

[Modules complete in this genome]
  Valine/isoleucine biosynthesis, pyruvate => valine / 2-oxobutanoate => isoleucine (M00019)
  Serine biosynthesis, glycerate-3P => serine (M00020)
  Shikimate pathway, phosphoenolpyruvate + erythrose-4P => chorismate (M00022)
  Tryptophan biosynthesis, chorismate => tryptophan (M00023)
  Phenylalanine biosynthesis, chorismate => phenylpyruvate => phenylalanine (M00024)
  Tyrosine biosynthesis, chorismate => HPP => tyrosine (M00025)
  Histidine biosynthesis, PRPP => histidine (M00026)
  Ornithine biosynthesis, glutamate => ornithine (M00028)
  Citrate cycle, first carbon oxidation, oxaloacetate => 2-oxoglutarate (M00010)
  Glycolysis, core module involving three-carbon compounds (M00002)
  PRPP biosynthesis, ribose-5P => PRPP (M00005)
  Pentose phosphate pathway, non-oxidative phase, fructose-6P => ribose-5P (M00007)
  Proline biosynthesis, glutamate => proline (M00015)
  Lysine biosynthesis, succinyl-DAP pathway, aspartate => lysine (M00016)
  Threonine biosynthesis, aspartate => homoserine => threonine (M00018)
  Isoleucine biosynthesis, threonine => 2-oxobutanoate => isoleucine (M00570)
  Leucine biosynthesis, 2-oxoisovalerate => 2-oxoisocaproate (M00432)
  Arginine biosynthesis, ornithine => arginine (M00844)
